One subsystem of KBase model GCF_000157355.2, a genome-scale metabolic model of Enterococcus casseliflavus EC20: 6 reactions and 3 genes.
The model file names no subsystems; reactions are grouped by the subsystem or pathway that their identifiers have in BiGG, VMH, KEGG or MetaCyc, so a group may be only a fragment of its pathway.

- NADP + Isocitrate <=> NADPH + H+ + Oxalosuccinate in the cytosol. Isocitrate:NADP+ oxidoreductase (decarboxylating) (EC 1.1.1.42), encoded by ECBG_RS01480.
- H+ + Oxalosuccinate => CO2 + 2-Oxoglutarate in the cytosol. oxalosuccinate carboxy-lyase (2-oxoglutarate-forming) (EC 1.1.1.42, 4.1.1.-), encoded by ECBG_RS01480.
- Isocitrate <=> H2O + cis-Aconitate in the cytosol. isocitrate hydro-lyase (cis-aconitate-forming) (EC 4.2.1.3), encoded by ECBG_RS01485.
- Citrate <=> H2O + cis-Aconitate in the cytosol. citrate hydro-lyase (cis-aconitate-forming) (EC 4.2.1.3, 4.2.1.4), encoded by ECBG_RS01485.
- H2O + Acetyl-CoA + Oxaloacetate => CoA + H+ + Citrate in the cytosol. acetyl-CoA:oxaloacetate C-acetyltransferase (thioester-hydrolysing) (EC 2.3.3.1, 2.3.3.16, 2.3.3.3), encoded by ECBG_RS01490.
- ATP + CoA + Succinate => ADP + Phosphate + Succinyl-CoA in the cytosol. Succinate:CoA ligase (ADP-forming) (EC 6.2.1.5), no gene assigned.

Genes: ECBG_RS01480, ECBG_RS01485, ECBG_RS01490

Subsystem: Citrate cycle (TCA cycle)